One subsystem of 1407463.3 (emmamglass/PATHGENN), a genome-scale metabolic model of Helicobacter pylori BM012S: 63 reactions and 39 genes.
The model file names no subsystems; reactions are grouped by the subsystem or pathway that their identifiers have in BiGG, VMH, KEGG or MetaCyc, so a group may be only a fragment of its pathway.
The model names genes by KEGG entries, such as heb:U063_0746. These are probably homologs, not this organism's own genes.

- H2O + AMP → Adenosine + Phosphate in the cytosol. 5'-Nucleotidase (EC 3.1.3.5), encoded by heb:U063_0746 or tnr:Thena_1171.
- Phosphate + Adenosine ⇌ Adenine + Ribose 1-phosphate in the cytosol. Purine Nucleoside Phosphorylase (EC 2.4.2.1), encoded by heb:U063_0174.
- PRPP + Adenine → PPi + AMP + H+ in the cytosol. ADENPRIBOSYLTRAN-RXN (EC 2.4.2.7, 2.4.2.8), encoded by syf:Synpcc7942_2454 or heb:U063_0877.
- Adenine + deoxyribose-1-phosphate → Phosphate + Deoxyadenosine in the cytosol. Deoxyadenosine:orthophosphate ribosyltransferase (EC 2.4.2.1), encoded by heb:U063_0174.
- HYXN + Ribose 1-phosphate → Phosphate + Inosine in the cytosol. Inosine:Phosphate Alpha-D-Ribosyltransferase (EC 2.4.2.1, 2.4.2.15), encoded by heb:U063_0174.
- IMP + H2O ⇌ Inosine + Phosphate in the cytosol. 5'-AMP nucleotidase (EC 3.1.3.5, 3.1.3.99), encoded by heb:U063_0746 or tnr:Thena_1171.
- XAN + Ribose 1-phosphate → Phosphate + Xanthosine in the cytosol. Xanthosine:Orthophosphate Ribosyltransferase (EC 2.4.2.-, 2.4.2.1), encoded by heb:U063_0174.
- Guanine + Ribose 1-phosphate → Phosphate + Guanosine in the cytosol. Purine Nucleoside Phosphorylase (EC 2.4.2.1, 2.4.2.15), encoded by heb:U063_0174.
- GMP + H2O ⇌ Guanosine + Phosphate in the cytosol. 5'-AMP nucleotidase (EC 3.1.3.5), encoded by heb:U063_0746 or tnr:Thena_1171.
- dAMP + H2O → Deoxyadenosine + Phosphate in the cytosol. 2'-Deoxyadenosine 5'-monophosphate phosphohydrolase (EC 3.1.3.5), encoded by heb:U063_0746 or hsd:SD1D_2073 or tnr:Thena_1171.
- APS + PPi → Sulfate + ATP in the cytosol. Sulfate Adenylyltransferase (EC 2.7.7.4), encoded by fla:SY85_11130 or ccoi:YSU_00810 or aol:S58_11700 or bra:BRADO1063 or pmob:HG718_01310 or ahu:A6A40_03165.
- ATP + GTP ⇌ Guanosine 5'-triphosphate,3'-diphosphate + AMP + 2 H+ in the cytosol. Gtp Diphosphokinase (EC 2.7.6.5), encoded by heb:U063_1080.
- H2O + Guanosine 5'-triphosphate,3'-diphosphate → Phosphate + H+ + Guanosine 3',5'-bis(diphosphate) in the cytosol. Guanosine-5'-Triphosphate,3'-Diphosphate Pyrophosphatase (EC 3.6.1.11, 3.6.1.40), encoded by heb:U063_0618.
- Guanosine 3',5'-bis(diphosphate) + H2O → GDP + PPi in the cytosol. Guanosine-3',5'-bis(diphosphate) 3'-pyrophosphohydrolase (EC 3.1.7.2), encoded by heb:U063_1080.
- IDP + ATP ⇌ ITP + ADP in the cytosol. ATP:IDP phosphotransferase (EC 2.7.4.6), encoded by hpa:HPAG1_0192.
- H2O + ITP → PPi + 2 H+ + IMP in the cytosol. Inosine 5'-triphosphate pyrophosphohydrolase (EC 3.6.1.-, 3.6.1.19, 3.6.1.8), encoded by hhm:BN341_17700.
- GTP + L-Aspartate + IMP → Adenylosuccinate + Phosphate + GDP + 2 H+ in the cytosol. ADENYLOSUCCINATE-SYNTHASE-RXN (EC 6.3.4.4), encoded by heb:U063_0597.
- Adenylosuccinate ⇌ AMP + Fumarate in the cytosol. 6-N-(1,2-dicarboxyethyl)AMP AMP-lyase (EC 4.3.2.2), encoded by heb:U063_1428.
- SAICAR ⇌ Fumarate + AICAR in the cytosol. 6-N-(1,2-Dicarboxyethyl)Amp Amp-Lyase (EC 4.3.2.2), encoded by heb:U063_1428.
- H2O + NAD + IMP ⇌ NADH + H+ + XMP in the cytosol. IMP dehydrogenase (EC 1.1.1.205), encoded by heb:U063_1133.
- XMP + H2O → Xanthosine + Phosphate in the cytosol. Xanthosine 5'-Phosphate Phosphohydrolase (EC 3.1.3.5), encoded by heb:U063_0746 or tnr:Thena_1171.
- ATP + NH3 + XMP → PPi + AMP + 3 H+ + GMP in the cytosol. Gmp Synthetase (EC 6.3.4.1, 6.3.5.2), encoded by heb:U063_1357.
- NADPH + 2 H+ + GMP → NADP + NH3 + IMP in the cytosol. Inosine-5'-Phosphate:Nadp+ Oxidoreductase (Aminating) (EC 1.6.6.8, 1.7.1.7), encoded by heb:U063_1159.
- ATP + H+ + GMP ⇌ ADP + GDP in the cytosol. Guanylate Kinase (EC 2.7.4.8), encoded by hpa:HPAG1_0324.
- H2O + ATP + L-Glutamine + XMP → PPi + AMP + L-Glutamate + 3 H+ + GMP in the cytosol. GMP synthase (EC 6.3.5.2), encoded by heb:U063_1357.
- →. ATP:ADP phosphatransferase, encoded by hpa:HPAG1_0192. Closed in the default model.
- ATP + GDP ⇌ ADP + GTP in the cytosol. Gdp Phosphotransferase (EC 2.7.4.6), encoded by hpa:HPAG1_0192.
- dIDP + ATP ⇌ dITP + ADP in the cytosol. Atp:Didp Phosphotransferase (EC 2.7.4.6), encoded by hpa:HPAG1_0192.
- H2O + dITP → dIMP + PPi + 2 H+ in the cytosol. 2'-Deoxyinosine-5'-triphosphate pyrophosphohydrolase (EC 3.6.1.-, 3.6.1.19), encoded by hhm:BN341_17700.
- ATP → cAMP + PPi + H+ in the cytosol. Adenylate Cyclase, Nucleus (EC 4.6.1.1), encoded by oni:Osc7112_4342 or lep:Lepto7376_4199.
- H2O + cAMP → AMP + H+ in the cytosol. Adenosine 3',5'-Phosphate 5'-Nucleotidohydrolase, Nucleus (EC 3.1.4.17, 3.1.4.53), encoded by nga:Ngar_c25140.
- GTP → cGMP + PPi + H+ in the cytosol. Guanylate Cyclase, Nucleus (EC 4.6.1.1, 4.6.1.2), encoded by oni:Osc7112_4342 or lep:Lepto7376_4199.
- H2O + ATP → ADP + Phosphate + H+ in the cytosol. 3.6.4.9-RXN (EC 3.6.1.15, 3.6.1.3, 3.6.1.5), encoded by heb:U063_1524 or heb:U063_1277 or mmet:MCMEM_1767 or ddt:AAY81_02065.
- PRPP + Guanine → PPi + H+ + GMP in the cytosol. Diphosphate 5-Phospho-Alpha-D-Ribosyltransferase (EC 2.4.2.22, 2.4.2.7, 2.4.2.8), encoded by syf:Synpcc7942_2454 or heb:U063_0877 or heb:U063_1039.
- 5-Amino-4-imidazolecarboxyamide + PRPP → AICAR + PPi + H+ in the cytosol. 1-(5'-Phosphoribosyl)-5-Amino-4-Imidazolecarboxamide:Pyrophosphate Phosphoribosyltransferase (EC 2.4.2.7), encoded by syf:Synpcc7942_2454 or heb:U063_0877.
- deoxyribose-1-phosphate + Guanine → Phosphate + Deoxyguanosine in the cytosol. Deoxyguanosine:orthophosphate ribosyltransferase (EC 2.4.2.1, 2.4.2.4), encoded by heb:U063_0174.
- HYXN + deoxyribose-1-phosphate → Deoxyinosine + Phosphate in the cytosol. Deoxyinosine:orthophosphate ribosyltransferase (EC 2.4.2.1, 2.4.2.4), encoded by heb:U063_0174.
- ATP + H+ + dAMP ⇌ ADP + dADP in the cytosol. Atp:Damp Phosphotransferase (EC 2.7.4.11, 2.7.4.3), encoded by heb:U063_0922.
- dADP + ATP ⇌ dATP + ADP in the cytosol. Dadp Phosphotransferase (EC 2.7.4.6), encoded by hpa:HPAG1_0192.
- ADP + trdrd ⇌ H2O + dADP + trdox in the cytosol. 2'-Deoxyadenosine 5'-diphosphate:oxidized-thioredoxin (EC 1.17.4.1), encoded by heb:U063_0984 or heb:U063_1405.
- GDP + trdrd ⇌ H2O + dGDP + trdox in the cytosol. 2'-Deoxyguanosine 5'-diphosphate:oxidized-thioredoxin (EC 1.17.4.1), encoded by heb:U063_0984 or heb:U063_1405.
- dGDP + ATP ⇌ dGTP + ADP in the cytosol. Dgdp Phosphotransferase (EC 2.7.4.6), encoded by hpa:HPAG1_0192.
- H2O + dGTP → PPi + 2 H+ + dGMP in the cytosol. 2'-Deoxyguanosine 5'-triphosphate diphosphohydrolase (EC 3.6.1.-, 3.6.1.19), encoded by hhm:BN341_17700.
- dGMP + H2O → Deoxyguanosine + Phosphate in the cytosol. 2'-Deoxyguanosine 5'-monophosphate phosphohydrolase (EC 3.1.3.5), encoded by heb:U063_0746 or hsd:SD1D_2073 or tnr:Thena_1171.
- ATP + H+ + dGMP ⇌ ADP + dGDP in the cytosol. Dgmp Phosphotransferase (EC 2.7.4.12, 2.7.4.8), encoded by hpa:HPAG1_0324.
- ATP + AMP + H+ ⇌ 2 ADP in the cytosol. Adenylokinase (EC 2.7.4.3), encoded by heb:U063_0922.
- ATP + APS ⇌ 3-phosphoadenylylsulfate + ADP + H+ in the cytosol. Adenylylsulfate Kinase (EC 2.7.1.25), encoded by aol:S58_11700 or bra:BRADO1063 or pmob:HG718_01310 or ahu:A6A40_03165.
- 2',3'-Cyclic GMP + H2O ⇌ Gp + H+ in the cytosol. 2',3'-Cyclic GMP 3'-nucleotidohydrolase (EC 3.1.4.16), encoded by heb:U063_0447.
- H2O + Gp → Phosphate + Guanosine in the cytosol. 3'-nucleotidase (GMP) (EC 3.1.3.6), encoded by heb:U063_0447.
- 2',3'-Cyclic AMP + H2O ⇌ 3'-AMP + H+ in the cytosol. 2',3'-Cyclic AMP 3'-nucleotidohydrolase (EC 3.1.4.16), encoded by heb:U063_0447.
- H2O + 3'-AMP → Phosphate + Adenosine in the cytosol. 3'-Adenosine monophosphate phosphohydrolase (EC 3.1.3.6), encoded by heb:U063_0447.
- ADPribose + H2O → ribose-5-phosphate + AMP + 2 H+ in the cytosol. Adp-Ribose Pyrophosphatase (EC 3.6.1.-, 3.6.1.13, 3.6.1.21), encoded by ndo:DDD_3093.
- ATP + APS → AppppA + Sulfate + H+ in the cytosol. APS:ATP adenylyltransferase (EC 2.7.7.53), encoded by hpz:HPKB_0607 or trl:A3L10_05800.
- ATP + ADP → Phosphate + H+ + AppppA in the cytosol. ADP:ATP adenylyltransferase (EC 2.7.7.53), encoded by hpz:HPKB_0607 or trl:A3L10_05800.
- (S)-(+)-allantoin + H2O → Allantoate + H+ in the cytosol. Allantoinase (EC 3.5.2.5), encoded by elq:Ga0102493_11601.
- XTP + H2O → PPi + 2 H+ + XMP in the cytosol. XTP pyrophosphohydrolase (EC 3.6.1.-, 3.6.1.19, 3.6.1.66), encoded by hhm:BN341_17700.
- H2O + GTP → PPi + 2 H+ + GMP in the cytosol. GTP diphosphohydrolase (diphosphate-forming) (EC 3.6.1.19, 3.6.1.8), encoded by hhm:BN341_17700.
- PRPP + XAN → PPi + H+ + XMP in the cytosol. Xmp:Pyrophosphate Phosphoribosyltransferase (EC 2.4.2.22, 2.4.2.8), encoded by heb:U063_1039.
- ATP + NH3 + alpha-D-Ribose 5-phosphate → ADP + Phosphate + H+ + 5-Phosphoribosylamine in the cytosol. Ribose-5-phosphate:ammonia ligase (ADP-forming) (EC 6.3.4.7), no gene assigned.
- Glycine + 5-Phosphoribosylamine + ATP → GAR + ADP + Phosphate + H+ in the cytosol. Phosphoribosylglycinamide Synthetase (EC 6.3.4.13), encoded by heb:U063_0128.
- 10-Formyltetrahydrofolate + GAR → N-Formyl-GAR + H+ + Tetrahydrofolate in the cytosol. 10-Formyltetrahydrofolate:5'-Phosphoribosylglycinamide Formyltransferase (EC 2.1.2.2), no gene assigned.
- H2O + ATP + L-Glutamine + N-Formyl-GAR → ADP + Phosphate + L-Glutamate + H+ + 5'-Phosphoribosylformylglycinamidine in the cytosol. 5'-Phosphoribosylformylglycinamide:L-Glutamine Amido-Ligase (Adp-Forming) (EC 6.3.5.3), no gene assigned.
- 5'-Phosphoribosylformylglycinamidine + ATP → AIR + ADP + Phosphate + H+ in the cytosol. 2-(Formamido)-N1-(5-Phosphoribosyl)Acetamidine Cyclo-Ligase (Adp-Forming) (EC 6.3.3.1), no gene assigned.

Subsystem: Purine metabolism